Membrane Lipid Metabolism in an organism or community that the file does not name
Subsystem of SRR9220317.asm1 (Gibbons-Lab/2021_microbiome_course_data), a genome-scale metabolic model of an organism or community that the file does not name. It holds 12 reactions and 4 genes.
The model file names no subsystems; reactions are grouped by the subsystem or pathway that their identifiers have in BiGG, VMH, KEGG or MetaCyc, so a group may be only a fragment of its pathway.

1. Acetyl-CoA C-acyltransferase (hexanoyl-CoA) (r), EC 2.3.1.9
   Acetyl-CoA + Hexanoyl-CoA (n-C6:0CoA) <-> 3-Oxooctanoyl-CoA + CoA  (cytosol)

2. Acetyl-CoA carboxylase, EC 6.4.1.2
   Acetyl-CoA + ATP + Bicarbonate -> ADP + H+ + Malonyl CoA + Phosphate  (cytosol)
   Genes: k141_23_315 or k141_23_316 or (k141_23_315 and k141_23_316)

3. Malonyl-CoA-ACP transacylase, EC 2.3.1.-, 2.3.1.0, 2.3.1.39, 2.3.1.85, 2.3.1.86
   Acyl carrier protein + Malonyl CoA <-> CoA + Malonyl-[acyl-carrier protein]  (cytosol)
   Genes: k141_23_317

4. Acyl-CoA dehydrogenase (decanoyl-CoA), EC 1.3.99.3
   Decanoyl-CoA (n-C10:0CoA) + FAD <-> Trans-Dec-2-enoyl-CoA + FADH2  (cytosol)

5. Acyl-CoA dehydrogenase (tetradecanoyl-CoA), EC 1.3.3.6, 1.3.8.7, 1.3.8.8, 1.3.8.9, 1.3.99.-, 1.3.99.3
   FAD + Tetradecanoyl-CoA (n-C14:0CoA) <-> FADH2 + Trans-Tetradec-2-enoyl-CoA  (cytosol)

6. 3-cis-2-trans-enoyl-CoA isomerase, EC 5.3.3.8
   Tetradecenoyl-CoA (n-C14:1CoA) <-> Trans-Tetradec-2-enoyl-CoA  (cytosol)

7. Acyl-CoA dehydrogenase (hexadecanoyl-CoA), EC 1.3.3.6, 1.3.8.7, 1.3.8.8, 1.3.8.9, 1.3.99.-, 1.3.99.3
   FAD + Palmitoyl-CoA (n-C16:0CoA) <-> FADH2 + Trans-Hexadec-2-enoyl-CoA  (cytosol)

8. 3-cis-2-trans-enoyl-CoA isomerase, EC 5.3.3.8
   Hexadecenoyl-CoA (n-C16:1CoA) <-> Trans-Hexadec-2-enoyl-CoA  (cytosol)

9. Acetyl-CoA:oxalate CoA-transferase
   Acetyl-CoA + Oxalate <-> Acetate + Oxalyl-CoA  (cytosol)
   Genes: k141_12_71

10. Acetyl-CoA C-acyltransferase (3-oxovaleryl-CoA)
   Acetyl-CoA + Propanoyl-CoA <-> 3-Ocopentanoyl-CoA + CoA  (cytosol)

11. 3-hydroxyacyl-CoA dehydrogenase (3-hydroxyacyl-CoA dehydrogenase (3-oxovaleryl-CoA))
   3-Ocopentanoyl-CoA + H+ + NADH <-> 3-Hydroxypentoyl-CoA + NAD+  (cytosol)

12. 3-hydroxyacyl-CoA dehydratase (3-hydroxypentanoyl-CoA)
   3-Hydroxypentoyl-CoA <-> H2O + Pent-2-enoyl-CoA  (cytosol)